One subsystem of AGORA 1.03 Lactobacillus ruminis ATCC 25644, a genome-scale metabolic model of Lactobacillus ruminis ATCC 25644: 3 reactions and 3 genes.

reaction | equation | compartment | EC | gene rule | PMID
L-arabinitol:NADP oxidoreductase | L-arabinitol + Nicotinamide adenine dinucleotide phosphate <-> L-arabinose + proton + Nicotinamide adenine dinucleotide phosphate - reduced | cytosol | - | 525362.3.peg.1584 | -
L-ribulose-5-phosphate 3-epimerase | L-Ribulose 5-phosphate <-> L-Xylulose 5-phosphate | cytosol | - | 525362.3.peg.1510 | -
UDPglucoseNAD+ oxidoreductase | Water + 2 Nicotinamide adenine dinucleotide + UDPglucose <-> 3 proton + 2 Nicotinamide adenine dinucleotide - reduced + UDP-D-glucuronate | cytosol | - | 525362.3.peg.543 | -

Subsystem: Pentose and glucuronate interconversions